Pathway: Carbon fixation pathways in prokaryotes - Arthrobacter sp. ZXY-2
KEGG pathway arx00720
Organism: Arthrobacter sp. ZXY-2 (Prokaryotes > Bacteria > Actinomycetota > Arthrobacter)
Derived from the reference map by orthology, which does not show that the pathway is active here.
Class: Metabolism > Energy metabolism

Carbon fixation is an important pathway for autotrophs living in various environments. Plants and cyanobacteria fix CO2 as organic compounds using solar energy mainly by the reductive pentose phosphate cycle (also called Calvin cycle, Calvin-Benson cycle, or Calvin-Benson-Bassham cycle). There are, at least, five additional carbon fixation pathways known to exist in autotrophic bacteria and archaea, which differ in reducing compounds, energy source, and oxygen sensitivity of enzymes. (i) The reductive citric acid cycle (Arnon-Buchanan cycle) is found in microaerophiles and anaerobes, such as green sulfur bacteria. In one complete turn of this cycle, four molecules of CO2 are fixed by the enzymes that are sensitive to oxygen, resulting in the production of one molecule of oxaloacetate, which is itself an intermediate of the cycle. (ii) The reductive acetyl-CoA pathway (Wood-Ljungdahl pathway) is found in strictly anaerobic bacteria and archaea (Proteobacteria, Planctomycetes, Spirochaetes, and Euryarchaeota), some of which are methane-forming. A bifunctional enzyme, carbon monoxide dehydrogenase/acetyl-CoA synthase, catalyzes the reactions from CO2 to CO and from CO2 to a methyl group, and then to generate acetyl-CoA. (iii) The 3-hydroxypropionate bicycle is found in some green non-sulphur bacteria of the family Chloroflexaceae. In one complete turn of this bicycle, three molecules of bicarbonate are converted into one molecule of pyruvate. In addition, this bicycle provides the secondary benefit of useful intermediates for biosynthesis: acetyl-CoA, glyoxylate, and succinyl-CoA. (iv) The hydroxypropionate-hydroxybutyrate cycle is found in aerobic Crenarchaeota, Acidianus, Metallosphaera, and Sulfolobales. Some of the intermediates and the carboxylation reactions are the same as in the 3-hydroxypropionate bicycle. One complete turn of this cycle generates two molecules of acetyl-CoA, one of which is reutilized in the the cycle and the other is removed for cell material biosynthesis. (v) The dicarboxylate-hydroxybutyrate cycle was named after its intermediates: succinate (a kind of dicarboxylate) and hydroxybutyrate. This cycle has been found only in Ignicoccus hospitals, a strictly anaerobic hyperthermophilic archaea. Recent genome study suggests that this cycle may exist in Desulfurococcales (to which Ignicoccus belongs) and Thermoproteales (a taxon close to the origin of archaea). The first half of the cycle, from acetyl-CoA to succinate-CoA, corresponds to the reductive citric acid cycle and the latter half of the cycle, from succinate-CoA to two molecules of acetyl-CoA, corresponds to the hydroxypropionate-hydroxybutyrate cycle.

Phosphate acetyltransferase-acetate kinase pathway, acetyl-CoA => acetate (module M00579, complete in this genome):
1) Acetyl-CoA <=> Acetyl phosphate. Acetyl-CoA + Orthophosphate <=> CoA + Acetyl phosphate (R00230, EC 2.3.1.8). Catalysed by phosphate acetyltransferase: pta (ARZXY2_2047).
2) Acetyl phosphate <=> Acetate. ATP + Acetate <=> ADP + Acetyl phosphate (R00315, EC 2.7.2.1). Catalysed by acetate kinase: ackA (ARZXY2_1260), ackA (ARZXY2_2043).

Reductive citrate cycle (Arnon-Buchanan cycle) (module M00173, partly present):
1) Acetyl-CoA => Pyruvate. Reaction R01196 or R10866. No gene is listed for this step.
2) Pyruvate => Phosphoenolpyruvate. ATP + Pyruvate + H2O <=> AMP + Phosphoenolpyruvate + Orthophosphate (R00199, EC 2.7.9.2). Catalysed by pyruvate, water dikinase: pps (ARZXY2_2083), pps (ARZXY2_1963).
3) Phosphoenolpyruvate => Oxaloacetate. Orthophosphate + Oxaloacetate <=> H2O + Phosphoenolpyruvate + CO2 (R00345, EC 4.1.1.31). Catalysed by phosphoenolpyruvate carboxylase: ppc (ARZXY2_3227).
Alternative to steps 2-3: Pyruvate => Oxaloacetate. ATP + Pyruvate + HCO3- <=> ADP + Orthophosphate + Oxaloacetate (R00344, EC 6.4.1.1). Catalysed by pyruvate carboxylase: pyc (ARZXY2_4087), pyc (ARZXY2_2299).
4) Oxaloacetate => (S)-Malate. Reaction R00342. No gene is listed for this step.
5) (S)-Malate <=> Fumarate. (S)-Malate <=> Fumarate + H2O (R01082, EC 4.2.1.2). Catalysed by fumarate hydratase, class II: fumC (ARZXY2_2718).
6) Fumarate <=> Succinate. Quinone + Succinate <=> Hydroquinone + Fumarate (R02164, EC 1.3.5.1). Catalysed by succinate dehydrogenase flavoprotein subunit: sdhA (ARZXY2_2771); succinate dehydrogenase iron-sulfur subunit: sdhB (ARZXY2_2772); succinate dehydrogenase cytochrome b subunit: sdhC (ARZXY2_2769); succinate dehydrogenase membrane anchor subunit: sdhD (ARZXY2_2770).
7) Succinate => Succinyl-CoA. ATP + Succinate + CoA <=> ADP + Orthophosphate + Succinyl-CoA (R00405, EC 6.2.1.5). Catalysed by succinyl-CoA synthetase alpha subunit: sucD (ARZXY2_2963); succinyl-CoA synthetase beta subunit: sucC (ARZXY2_2964).
8) Succinyl-CoA => 2-Oxoglutarate. Reaction R01197. No gene is listed for this step.
9) 2-Oxoglutarate => Isocitrate. Isocitrate + NADP+ <=> 2-Oxoglutarate + CO2 + NADPH + H+ (R00267, EC 1.1.1.42). Catalysed by isocitrate dehydrogenase: icd (ARZXY2_2806).
10) Isocitrate => cis-Aconitate. Isocitrate <=> cis-Aconitate + H2O (R01900, EC 4.2.1.3). Catalysed by aconitate hydratase: acnA (ARZXY2_2202).
11) cis-Aconitate => Citrate. Citrate <=> cis-Aconitate + H2O (R01325, EC 4.2.1.3). Catalysed by aconitate hydratase: acnA.
12) Citrate => (3S)-Citryl-CoA. Reaction R01322. No gene is listed for this step.
13) (3S)-Citryl-CoA => Oxaloacetate + Acetyl-CoA. Reaction R00354. No gene is listed for this step.

Further reactions:
Acetyl-CoA => Malonyl-CoA. ATP + Acetyl-CoA + HCO3- <=> ADP + Orthophosphate + Malonyl-CoA (R00742, EC 6.4.1.2). Catalysed by acetyl-CoA carboxylase, biotin carboxylase subunit: accC (ARZXY2_2887); acetyl-CoA carboxylase biotin carboxyl carrier protein: ARZXY2_2886.
Acetoacetyl-CoA => Acetyl-CoA. 2 Acetyl-CoA <=> CoA + Acetoacetyl-CoA (R00238, EC 2.3.1.9). Catalysed by acetyl-CoA C-acetyltransferase: atoB (ARZXY2_716), atoB (ARZXY2_1868), atoB (ARZXY2_2736), atoB (ARZXY2_1839), atoB (ARZXY2_3469).
Formate + Tetrahydrofolate => 10-Formyltetrahydrofolate. Tetrahydrofolate + Formate + ATP <=> ADP + Orthophosphate + 10-Formyltetrahydrofolate (R00943, EC 6.3.4.3). Catalysed by formate--tetrahydrofolate ligase: fhs (ARZXY2_787).
10-Formyltetrahydrofolate => 5,10-Methenyltetrahydrofolate. 5,10-Methenyltetrahydrofolate + H2O <=> 10-Formyltetrahydrofolate + H+ (R01655, EC 3.5.4.9). Catalysed by methylenetetrahydrofolate dehydrogenase (NADP+) / methenyltetrahydrofolate cyclohydrolase: folD (ARZXY2_4584), folD (ARZXY2_2785), folD (ARZXY2_3456); methenyltetrahydrofolate cyclohydrolase: ARZXY2_3455.
5,10-Methenyltetrahydrofolate => 5,10-Methylenetetrahydrofolate. 5,10-Methylenetetrahydrofolate + NADP+ <=> 5,10-Methenyltetrahydrofolate + NADPH (R01220, EC 1.5.1.5). Catalysed by methylenetetrahydrofolate dehydrogenase (NADP+) / methenyltetrahydrofolate cyclohydrolase: folD.
5,10-Methylenetetrahydrofolate => 5-Methyltetrahydrofolate. 5-Methyltetrahydrofolate + NAD+ <=> 5,10-Methylenetetrahydrofolate + NADH + H+ (R07168, EC 1.5.1.54). Catalysed by methylenetetrahydrofolate reductase (NADH): ARZXY2_4110, metF (ARZXY2_1627).
Acetate => Acetyl-CoA. ATP + Acetate + CoA <=> AMP + Diphosphate + Acetyl-CoA (R00235, EC 6.2.1.1). Catalysed by acetyl-CoA synthetase: ARZXY2_369, ARZXY2_3423.

Modules complete in this genome:
Phosphate acetyltransferase-acetate kinase pathway, acetyl-CoA => acetate (M00579)
